One subsystem of Gut microbiome atlas model msp_0258, a genome-scale metabolic model of Firmicutes bacterium CAG:102 (metagenomic species pangenome msp_0258): 11 reactions.
The model file names no subsystems; reactions are grouped by the subsystem or pathway that their identifiers have in BiGG, VMH, KEGG or MetaCyc, so a group may be only a fragment of its pathway.

reaction | equation | compartment | EC | gene rule | PMID
Glycerol:NAD+ oxidoreductase | NADH + H+ + Glycerone → NAD + Glycerol | cytosol | 1.1.1.6 | - | -
ATP:glycerol 3-phosphotransferase | ATP + Glycerol → ADP + Glycerol-3-phosphate | cytosol | 2.7.1.30 | - | -
acyl-CoA:sn-glycerol-3-phosphate 1-O-acyltransferase | Glycerol-3-phosphate + Acyl-CoA → CoA + 1-Acyl-sn-glycerol 3-phosphate | cytosol | 2.3.1.15 | - | -
1-acylglycerol-3-phosphate O-acyltransferase | 1-Acyl-sn-glycerol 3-phosphate + Acyl-CoA → CoA + 1,2-diacyl-sn-glycerol 3-phosphate | cytosol | 2.3.1.51 | - | -
Glycerol:NAD+ oxidoreductase | NADH + H+ + D-Glyceraldehyde → NAD + Glycerol | cytosol | 1.1.1.1, 1.1.1.2, 1.1.1.21, 1.1.1.72 | - | -
Glycerol:NADP+ oxidoreductase | NADPH + H+ + D-Glyceraldehyde → NADP + Glycerol | cytosol | 1.1.1.1, 1.1.1.2, 1.1.1.21, 1.1.1.72 | - | -
D-Glyceraldehyde:NAD+ oxidoreductase | H2O + NAD + D-Glyceraldehyde → NADH + 2 H+ + Glycerate | cytosol | 1.2.1.3 | - | -
propane-1,3-diol:NAD+ 1-oxidoreductase | NADH + H+ + 3-Hydroxypropanal → NAD + 1,3-Propanediol | cytosol | 1.1.1.202 | - | -
Phosphatidylglycerol:membrane-derived-oligosaccharide-D-glucose | Phosphatidylglycerol + Diglucosyl-diacylglycerol ⇌ 1,2-Diacyl-sn-glycerol + Glycerophosphoglycoglycerolipid | cytosol | 2.7.8.20 | - | -
ATP:1,2-diacylglycerol 3-phosphotransferase | ATP + 1,2-Diacyl-sn-glycerol → ADP + 1,2-diacyl-sn-glycerol 3-phosphate | cytosol | 2.7.1.107 | - | -
1,2-Diacyl-sn-glycerol acylhydrolase | H2O + 1,2-Diacyl-sn-glycerol → Carboxylic acid + H+ + Glyceride | cytosol | 3.1.1.3, 3.1.1.79 | - | -

Subsystem: Glycerolipid metabolism